AGORA2 Salmonella enterica subsp enterica serovar Paratyphi B str SPB7: Fluorobenzoate degradation
Organism: Salmonella enterica subsp enterica serovar Paratyphi B str SPB7
3 reactions and 1 gene.

reaction | equation | compartment | EC | gene rule | PMID
3-fluorocyclohexadiene-cis,cis-1,2-diol-1-carboxylate:NAD+oxidoreductase (decarboxylating) | 3-Fluorocyclohexadiene-cis,cis-1,2-diol-1-carboxylate + NAD+ -> 3-Fluorocatechol + CO2 + NADH | cytosol | - | WP_000145518.1 | -
4-fluorocyclohexadiene-cis,cis-1,2-diol-1-carboxylate:NAD+oxidoreductase (decarboxylating) | 4-Fluorocyclohexadiene-cis,cis-1,2-diol-1-carboxylate + NAD+ <-> 4-Fluorocatechol + CO2 + NADH | cytosol | - | WP_000145518.1 | -
5-Fluorocyclohexadiene-cis,cis-1,2-diol-1-carboxylate:NAD+oxidoreductase (decarboxylating) | 5-Fluorocyclohexadiene-cis,cis-1,2-diol-1-carboxylate + NAD+ <-> 4-Fluorocatechol + CO2 + NADH | cytosol | - | WP_000145518.1 | -